thioredoxin pathway in an organism or community that the file does not name
Subsystem of filtered-Reactions.tbl (DriesClose/Validation-PaRMMoSaHN), a genome-scale metabolic model of an organism or community that the file does not name. It holds 3 reactions and 2 genes.

1. NADPH:oxidized-thioredoxin oxidoreductase, EC 1.8.1.9, 1.6.4.5
   H+ + NADPH + trdox => NADP + trdrd  (cytosol)
   Genes: BPNJPA_13395 or BPNJPA_14380

2. L-cysteine,glutathione:NADP+ oxidoreductase (disulfide-forming), EC 1.8.1.9, 1.6.4.5
   NADPH + S-Glutathionyl-L-cysteine => NADP + L-Cysteine + GSH  (cytosol)
   Genes: BPNJPA_13395 or BPNJPA_14380

3. methaneselenol:NADP+ oxidoreductase, EC 1.8.1.9, 1.6.4.5
   2 H+ + 2 NADPH + Methylselenic acid => 2 H2O + 2 NADP + Methaneselenol  (cytosol)
   Genes: BPNJPA_13395 or BPNJPA_14380

Genes: BPNJPA_13395, BPNJPA_14380